# De Novo Triacylglycerol Biosynthesis TG(24:1(15Z)/16:1(9Z)/22:4(7Z,10Z,13Z,16Z)) (SMP0172681)

Organism: Rattus norvegicus
Category: Metabolite Pathway / Metabolic
Propagated by homology from SMP0023886

## Summary
A triglyceride (TG, triacylglycerol, TAG, or triacylglyceride) is an ester derived from glycerol and three fatty acids. Triglycerides are the main constituents of body fat in humans and other animals, as well as vegetable fat. They are also present in the blood to enable the bidirectional transference of adipose fat and blood glucose from the liver, and are a major component of human skin oils. (Wikipedia) De novo biosynthesis of triglycerides is also known as the phosphatidic acid pathway, and it is mainly associated with the liver and adipose tissue. All membrane-localized enzymes are coloured dark green in the image. First, dihydroxyacetone phosphate (or glycerone phosphate) from glycolysis is used by the cytosolic enzyme glycerol-3-phosphate dehydrogenase [NAD(+)] to synthesize sn-glycerol 3-phosphate. Second, the mitochondrial outer membrane enzyme glycerol-3-phosphate acyltransferase esterifies an acyl-group to the sn-1 position of sn-glycerol 3-phosphate to form 1-acyl-sn-glycerol 3-phosphate (lysophosphatidic acid or LPA). The next three steps are localized to the endoplasmic reticulum membrane. The enzyme 1-acyl-sn-glycerol-3-phosphate acyltransferase converts LPA into phosphatidic acid (1,2-diacyl-sn-glycerol 3-phosphate) by esterifying an acyl-group to the sn-2 position of the glycerol backbone. Next, magnesium-dependent phosphatidate phosphatase catalyzes the conversion of phosphatidic acid into diacylglycerol. Last, the enzyme diacylglycerol O-acyltransferase synthesizes triacylglycerol from diacylglycerol and a fatty acyl-CoA.

## Proteins
Glycerol-3-phosphate dehydrogenase [NAD(+)], cytoplasmic (Gpd1, Q5I0F4)

## Metabolites
Adrenoyl-CoA; Coenzyme A; DG(24:1(15Z)/16:1(9Z)/0:0); Dihydroxyacetone phosphate; Glycerol 3-phosphate; Hydrogen Ion; LysoPA(24:1(15Z)/0:0); NAD; NADH; Nervonoyl-CoA; PA(24:1(15Z)/16:1(9Z)); Palmitoleyl-CoA; Phosphate; TG(24:1(15Z)/16:1(9Z)/22:4(7Z,10Z,13Z,16Z)); Water

## Reactions among these elements
1. Dihydroxyacetone phosphate + NADH => Glycerol 3-phosphate + NAD; enzyme: Glycerol-3-phosphate dehydrogenase [NAD(+)], cytoplasmic
2. Nervonoyl-CoA + Glycerol 3-phosphate => Coenzyme A + LysoPA(24:1(15Z)/0:0); enzyme: Glycerol-3-phosphate acyltransferase (Gpat2)
3. LysoPA(24:1(15Z)/0:0) + Palmitoleyl-CoA => Coenzyme A + PA(24:1(15Z)/16:1(9Z)); enzyme: 1-Acyl-sn-glycerol-3-phosphate acyltransferase
4. PA(24:1(15Z)/16:1(9Z)) + Water => DG(24:1(15Z)/16:1(9Z)/0:0) + Phosphate; enzyme: Phosphatidate phosphatase
5. DG(24:1(15Z)/16:1(9Z)/0:0) + Adrenoyl-CoA => TG(24:1(15Z)/16:1(9Z)/22:4(7Z,10Z,13Z,16Z)) + Coenzyme A; enzyme: Diacylglycerol O-acyltransferase

## References
PMID 15057822, PMID 22673903